One subsystem of SRR9205896.asm1 (Gibbons-Lab/2021_microbiome_course_data), a genome-scale metabolic model of an organism or community that the file does not name: 8 reactions and 4 genes.
The model file names no subsystems; reactions are grouped by the subsystem or pathway that their identifiers have in BiGG, VMH, KEGG or MetaCyc, so a group may be only a fragment of its pathway.

1. HMEDS
   2-C-methyl-D-erythritol 2,4-cyclodiphosphate + 2 Reduced ferredoxin -> 2 Oxidized ferredoxin + H2O + Hmbpp c  (cytosol)
   Genes: k141_35_2

2. HMEDR
   2 H+ + Hmbpp c + NADH -> H2O + Isopentenyl diphosphate + NAD+  (cytosol)
   Genes: k141_144_227

3. DCPDPS
   Farnesyl diphosphate + 7 Isopentenyl diphosphate -> (E,E,E,E,E,E,E,Z,Z) Decaprenyl diphosphate + 7 Diphosphate  (cytosol)

4. UDPDPS2
   (E,E,E,E,E,E,E,Z,Z) Decaprenyl diphosphate + Isopentenyl diphosphate + H+ -> Diphosphate + Undecaprenyl diphosphate  (cytosol)
   Genes: k141_145_26

5. Decaprenyl synthase, EC 2.5.1.91
   Farnesyl diphosphate + 7 Isopentenyl diphosphate -> All trans Decaprenyl diphosphate + 7 Diphosphate  (cytosol)
   Genes: k141_145_26 or k141_37_6

6. Undecaprenyl-diphosphate synthase
   All trans Decaprenyl diphosphate + Isopentenyl diphosphate + H+ -> Diphosphate + Undecaprenyl diphosphate  (cytosol)
   Genes: k141_145_26

7. IPDPUDCT
   Geranylgeranyl diphosphate + 7 Isopentenyl diphosphate + H+ -> 7 Diphosphate + Undecaprenyl diphosphate  (cytosol)
   Genes: k141_145_26

8. 2C-methyl-D-erythritol 2,4 cyclodiphosphate dehydratase
   2-C-methyl-D-erythritol 2,4-cyclodiphosphate + H+ -> 1-hydroxy-2-methyl-2-(E)-butenyl 4-diphosphate + H2O  (cytosol)
   Genes: k141_35_2

Genes: k141_145_26, k141_37_6, k141_144_227, k141_35_2

Subsystem: Polyprenyl Metabolism